Cardiolipin Biosynthesis CL(16:0/16:1(9Z)/18:2(9Z,12Z)/20:4(8Z,11Z,14Z,17Z)) (SMP0098362, PW099385)

Organism: Drosophila melanogaster
Category: Metabolite Pathway / Metabolic

Summary
Cardiolipin (CL) is an important component of the inner mitochondrial membrane where it constitutes about 20% of the total lipid composition. It is essential for the optimal function of numerous enzymes that are involved in mitochondrial energy metabolism (Wikipedia). Cardiolipin biosynthesis occurs mainly in the mitochondria, but there also exists an alternative synthesis route for CDP-diacylglycerol that takes place in the endoplasmic reticulum. This second route may supplement this pathway. All membrane-localized enzymes are coloured dark green in the image. First, dihydroxyacetone phosphate (or glycerone phosphate) from glycolysis is used by the cytosolic enzyme glycerol-3-phosphate dehydrogenase [NAD(+)] to synthesize sn-glycerol 3-phosphate. Second, the mitochondrial outer membrane enzyme glycerol-3-phosphate acyltransferase esterifies an acyl-group to the sn-1 position of sn-glycerol 3-phosphate to form 1-acyl-sn-glycerol 3-phosphate (lysophosphatidic acid or LPA). Third, the enzyme 1-acyl-sn-glycerol-3-phosphate acyltransferase converts LPA into phosphatidic acid (PA or 1,2-diacyl-sn-glycerol 3-phosphate) by esterifying an acyl-group to the sn-2 position of the glycerol backbone. PA is then transferred to the inner mitochondrial membrane to continue cardiolipin synthesis. Fourth, magnesium-dependent phosphatidate cytidylyltransferase catalyzes the conversion of PA into CDP-diacylglycerol. Fifth, CDP-diacylglycerol--glycerol-3-phosphate 3-phosphatidyltransferase synthesizes phosphatidylglycerophosphate (PGP). Sixth, phosphatidylglycerophosphatase and protein-tyrosine phosphatase dephosphorylates PGP to form phosphatidylglycerol (PG). Last, cardiolipin synthase catalyzes the synthesis of cardiolipin by transferring a phosphatidyl group from a second CDP-diacylglycerol to PG. It requires a divalent metal cation cofactor.

Reactions
1. NADH + Dihydroxyacetone phosphate + Hydrogen Ion => NAD + Glycerol 3-phosphate; catalyst: Glycerol-3-phosphate dehydrogenase [NAD(+)], cytoplasmic (Gpdh)
2. Palmityl-CoA + Glycerol 3-phosphate => Coenzyme A + LPA(16:0/0:0); catalyst: BcDNA.GH07066 (mino)
3. LPA(16:0/0:0) + Palmitoleyl-CoA => Coenzyme A + PA(16:0/16:1(9Z)); catalyst: 1-acyl-sn-glycerol-3-phosphate acyltransferase (Agpat1)
4. Transport: PA(16:0/16:1(9Z)) [Mitochondrial Outer Membrane] => PA(16:0/16:1(9Z)) [Mitochondrial Inner Membrane]
5. Cytidine triphosphate + PA(16:0/16:1(9Z)) => CDP-DG(16:0/16:1(9Z)) + Pyrophosphate; catalyst: Phosphatidate cytidylyltransferase (CdsA-RA); EC 2.7.7.41
6. CDP-DG(16:0/16:1(9Z)) + Glycerol 3-phosphate => PGP(16:0/16:1(9Z)) + Cytidine monophosphate; catalyst: CDP-diacylglycerol--glycerol-3-phosphate 3-phosphatidyltransferase (PL D); EC 2.7.8.5
7. PGP(16:0/16:1(9Z)) + Water => PG(16:0/16:1(9Z)) + Phosphate; catalyst: Phosphatidylglycerophosphatase and protein-tyrosine phosphatase 1 (PTPMT1)
8. PG(16:0/16:1(9Z)) + CDP-DG(18:2(9Z,12Z)/20:4(8Z,11Z,14Z,17Z)) => Cytidine monophosphate + CL(16:0/16:1(9Z)/18:2(9Z,12Z)/20:4(8Z,11Z,14Z,17Z)); catalyst: Probable cardiolipin synthase (CMP-forming) (CLS)

Linked pathways
Glycolysis via Dihydroxyacetone phosphate

Proteins
Phosphatidate cytidylyltransferase (CdsA-RA, B6IDT4); BcDNA.GH07066 (mino, Q9Y137); 1-acyl-sn-glycerol-3-phosphate acyltransferase (Agpat1, Q9VYJ4); Glycerol-3-phosphate dehydrogenase [NAD(+)], cytoplasmic (Gpdh, Q9VML0); CDP-diacylglycerol--glycerol-3-phosphate 3-phosphatidyltransferase (PL D, Q9VE36); Phosphatidylglycerophosphatase and protein-tyrosine phosphatase 1 (PTPMT1, Q9VCI6); Probable cardiolipin synthase (CMP-forming) (CLS, Q9VBN4)

Metabolites
CDP-DG(16:0/16:1(9Z)); CDP-DG(18:2(9Z,12Z)/20:4(8Z,11Z,14Z,17Z)); CL(16:0/16:1(9Z)/18:2(9Z,12Z)/20:4(8Z,11Z,14Z,17Z)); Coenzyme A; Cytidine monophosphate; Cytidine triphosphate; Dihydroxyacetone phosphate; Glycerol 3-phosphate; Hydrogen Ion; LPA(16:0/0:0); NAD; NADH; PA(16:0/16:1(9Z)); PG(16:0/16:1(9Z)); PGP(16:0/16:1(9Z)); Palmitoleyl-CoA; Palmityl-CoA; Phosphate; Pyrophosphate; Water

References
PMID 21676256, PMID 22409430, PMID 21985965, PMID 10731132, PMID 12537568, PMID 12537572